# Cardiolipin Biosynthesis CL(i-13:0/18:0/21:0/21:0) (SMP0240090)

Organism: Homo sapiens
Category: Metabolite Pathway / Metabolic

## Description
Cardiolipin (CL) is an important component of the inner mitochondrial membrane where it constitutes about 20% of the total lipid composition. It is essential for the optimal function of numerous enzymes that are involved in mitochondrial energy metabolism (Wikipedia). Cardiolipin biosynthesis occurs mainly in the mitochondria, but there also exists an alternative synthesis route for CDP-diacylglycerol that takes place in the endoplasmic reticulum. This second route may supplement this pathway. All membrane-localized enzymes are coloured dark green in the image. First, dihydroxyacetone phosphate (or glycerone phosphate) from glycolysis is used by the cytosolic enzyme glycerol-3-phosphate dehydrogenase [NAD(+)] to synthesize sn-glycerol 3-phosphate. Second, the mitochondrial outer membrane enzyme glycerol-3-phosphate acyltransferase esterifies an acyl-group to the sn-1 position of sn-glycerol 3-phosphate to form 1-acyl-sn-glycerol 3-phosphate (lysophosphatidic acid or LPA). Third, the enzyme 1-acyl-sn-glycerol-3-phosphate acyltransferase converts LPA into phosphatidic acid (PA or 1,2-diacyl-sn-glycerol 3-phosphate) by esterifying an acyl-group to the sn-2 position of the glycerol backbone. PA is then transferred to the inner mitochondrial membrane to continue cardiolipin synthesis. Fourth, magnesium-dependent phosphatidate cytidylyltransferase catalyzes the conversion of PA into CDP-diacylglycerol. Fifth, CDP-diacylglycerol--glycerol-3-phosphate 3-phosphatidyltransferase synthesizes phosphatidylglycerophosphate (PGP). Sixth, phosphatidylglycerophosphatase and protein-tyrosine phosphatase dephosphorylates PGP to form phosphatidylglycerol (PG). Last, cardiolipin synthase catalyzes the synthesis of cardiolipin by transferring a phosphatidyl group from a second CDP-diacylglycerol to PG. It requires a divalent metal cation cofactor.

## Proteins
Glycerol-3-phosphate dehydrogenase [NAD(+)], cytoplasmic (GPD1, P21695); 1-Acyl-sn-glycerol-3-phosphate acyltransferase epsilon (AGPAT5, Q9NUQ2); Phosphatidate cytidylyltransferase 2 (CDS2, O95674); CDP-diacylglycerol--glycerol-3-phosphate 3-phosphatidyltransferase, mitochondrial (PGS1, Q32NB8); Phosphatidylglycerophosphatase and protein-tyrosine phosphatase 1 (PTPMT1, Q8WUK0); Cardiolipin synthase (CRLS1, Q9UJA2); Glycerol-3-phosphate acyltransferase

## Genes in the diagram
GPAM

## Metabolites
Coenzyme A; Cytidine monophosphate; Cytidine triphosphate; Dihydroxyacetone phosphate; Glycerol 3-phosphate; Hydrogen Ion; Isotridecanoyl-CoA; LysoPA(i-13:0/0:0); NAD; NADH; PG(16:0/16:0); Phosphate; Pyrophosphate; Stearoyl-CoA; Water

## Reactions among these elements
1. Dihydroxyacetone phosphate + NADH => Glycerol 3-phosphate + NAD; catalyst: Glycerol-3-phosphate dehydrogenase [NAD(+)], cytoplasmic (GPD1)
2. Isotridecanoyl-CoA + Glycerol 3-phosphate => Coenzyme A + LysoPA(i-13:0/0:0); catalyst: Glycerol-3-phosphate acyltransferase (GPAM)

## References
PMID 16678169, PMID 21173190, PMID 22409430, PMID 16460752, PMID 24549054, PMID 7772607, PMID 14702039, PMID 17974005